One subsystem of AGORA2 Staphylococcus aureus M0192, a genome-scale metabolic model of Staphylococcus aureus M0192, version 2.01: 33 reactions and 26 genes.

1. (S)-2-methylbutanoyl-CoA:enzyme N6-(dihydrolipoyl)lysine S-(2-methylbutanoyl)transferase, EC 2.3.1.168
   2-methylbutanoyl-CoA(4-) + dihydrolipoamide <-> S-(2-Methylbutanoyl)-dihydrolipoamide + CoA  (cytosol)
   Genes: SWW_RS11005

2. 3-methylbutanoyl-CoA:enzyme N6-(dihydrolipoyl)lysine, EC 2.3.1.168
   dihydrolipoamide + Isovaleryl-CoA <-> S-(2-Methylbutanoyl)-dihydrolipoamide + CoA  (cytosol)
   Genes: SWW_RS11005

3. LPAMMBT2, EC 1.2.4.4
   2-Methyl-1-hydroxybutyl-TPP + lipoamide <-> S-(2-Methylbutanoyl)-dihydrolipoamide + Thiamine diphosphate  (cytosol)
   Genes: SWW_RS11010 and SWW_RS11015

4. Branched-chain alpha-keto acid dehydrogenase, E1 component, beta subunit (EC 1.2.4.4)
   3-methyl-2-oxobutanoate + H+ + Thiamine diphosphate -> 2-Methyl-1-hydroxypropyl-TPP + CO2  (cytosol)
   Genes: SWW_RS11015 and SWW_RS11010

5. LPAMMPT, EC 1.2.4.4
   2-Methyl-1-hydroxypropyl-TPP + lipoamide <-> S-(2-Methylpropanoyl)-dihydrolipoamide + Thiamine diphosphate  (cytosol)
   Genes: SWW_RS11015 and SWW_RS11010

6. 2-methylpropanoyl-coa[c]:enzyme N6-(dihydrolipoyl)lysine, EC 2.3.1.168
   dihydrolipoamide + isobutyryl-CoA(4-) <-> S-(2-Methylpropanoyl)-dihydrolipoamide + CoA  (cytosol)
   Genes: SWW_RS11005

7. 3 methyl 2 oxopentanoate decarboxylase, EC 1.2.4.4
   3-methyl-2-oxopentanoate + H+ + Thiamine diphosphate -> 2-Methyl-1-hydroxybutyl-TPP + CO2  (cytosol)
   Genes: SWW_RS11015 and SWW_RS11010

8. 4-methyl-2-oxopentanoate decarboxylase, EC 1.2.4.4
   4-methyl-2-oxopentanoate + H+ + Thiamine diphosphate -> 3-Methyl-1-hydroxybutyl-TPP + CO2  (cytosol)
   Genes: SWW_RS11010 and SWW_RS11015

9. LPAMMBT, EC 1.2.4.4
   3-Methyl-1-hydroxybutyl-TPP + lipoamide <-> S-(3-Methylbutanoyl)-dihydrolipoamide + Thiamine diphosphate  (cytosol)
   Genes: SWW_RS11010 and SWW_RS11015

10. (S)-2-Aceto-2-hydroxybutanoate pyruvate-lyase (carboxylating), EC 2.2.1.6
   2-Oxobutanoate + Hydroxy ethyl Thiamin diphosphate <-> (S)-2-Aceto-2-hydroxybutanoate + Thiamine diphosphate  (cytosol)
   Genes: 1157014.3.1922_6.peg or 1157014.3.1923_7.peg

11. (S)-2-Aceto-2-hydroxybutanoate isomerase, EC 1.1.1.86, 5.4.99.3
   (S)-2-Aceto-2-hydroxybutanoate <-> (R)-3-Hydroxy-3-methyl-2-oxopentanoate  (cytosol)
   Genes: SWW_RS13700

12. (R)-2,3-Dihydroxy-3-methylpentanoate:NADP+ oxidoreductase, EC 1.1.1.86
   (R)-2,3-Dihydroxy-3-methylpentanoate + NADP+ <-> (R)-3-Hydroxy-3-methyl-2-oxopentanoate + H+ + NADPH  (cytosol)
   Genes: SWW_RS13700

13. ketol-acid reductoisomerase (2-Acetolactate), EC 1.1.1.86
   (S)-2-Aceto-2-hydroxybutanoate + H+ + NADPH <-> (R)-2,3-Dihydroxy-3-methylpentanoate + NADP+  (cytosol)
   Genes: 1157014.3.1924.peg

14. Dihydroxy-acid dehydratase (2,3-dihydroxy-3-methylpentanoate), EC 4.2.1.9
   (R)-2,3-Dihydroxy-3-methylpentanoate -> 3-methyl-2-oxopentanoate + H2O  (cytosol)
   Genes: 1157014.3.1921.peg

15. Isoleucine Transaminase, EC 2.6.1.42
   2-Oxoglutarate + L-isoleucine <-> 3-methyl-2-oxopentanoate + L-glutamate  (cytosol)
   Genes: 1157014.3.473_18.peg

16. Leucine Transaminase, EC 2.6.1.42, 2.6.1.6, 2.6.1.67
   2-Oxoglutarate + L-leucine <-> 4-methyl-2-oxopentanoate + L-glutamate  (cytosol)
   Genes: 1157014.3.473_18.peg

17. Valine Transaminase, EC 2.6.1.42, 2.6.1.6
   2-Oxoglutarate + L-valine <-> 3-methyl-2-oxobutanoate + L-glutamate  (cytosol)
   Genes: 1157014.3.473_18.peg

18. 3-methyl-2-oxobutanoate synthase, EC 2.3.3.13, 4.1.3.12
   3-Carboxy-3-hydroxy-4-methylpentanoate + CoA + H+ <-> 3-methyl-2-oxobutanoate + Acetyl-CoA + H2O  (cytosol)
   Genes: 1157014.3.1925.peg

19. pyruvatethiamin diphosphate acetaldehydetransferase, EC 2.2.1.6
   H+ + Pyruvate + Thiamine diphosphate -> CO2 + Hydroxy ethyl Thiamin diphosphate  (cytosol)
   Genes: SWW_RS04640 or (SWW_RS13695 and SWW_RS13690) or SWW_RS14485 or (SWW_RS08930 and SWW_RS08935)

20. 2-Acetolactate pyruvate-lyase (carboxylating), EC 2.2.1.6
   (S)-2-Acetolactate + Thiamine diphosphate <-> Hydroxy ethyl Thiamin diphosphate + Pyruvate  (cytosol)
   Genes: 1157014.3.1922_6.peg or 1157014.3.1923_7.peg

21. Lipoamide synthase, EC 1.2.4.1
   S-Acetyldihydrolipoamide + Thiamine diphosphate -> Hydroxy ethyl Thiamin diphosphate + lipoamide  (cytosol)
   Genes: SWW_RS08930 and SWW_RS08935

22. (S)-2-methylbutanoyl-CoA:oxygen 2,3-oxidoreductase, EC 1.3.8.1
   2 2-methylbutanoyl-CoA(4-) + O2 -> 2 2-methylcrotonoyl-CoA(4-) + 2 H2O  (cytosol)
   Genes: SWW_RS04575 or SWW_RS14850

23. dihydroxy-acid dehydratase (2,3-dihydroxy-3-methylbutanoate), EC 4.2.1.9
   (R)-2,3-Dihydroxy-3-methylbutanoate -> 3-methyl-2-oxobutanoate + H2O  (cytosol)
   Genes: 1157014.3.1921.peg

24. 3 hydroxyisobutyrate dehydrogenase, EC 1.1.1.31
   3-hydroxy-2-methylpropanoate + NAD+ -> 2-methyl-3-oxopropanoate + H+ + NADH  (cytosol)
   Genes: SWW_RS04855 or SWW_RS15155

25. (2R,3S)-3-methylmalate:NAD+ oxidoreductase
   D-erythro-3-Methylmalate + NAD+ -> 2-Oxobutanoate + CO2 + NADH  (cytosol)
   Genes: 1157014.3.1926.peg

26. 3-isopropylmalate dehydrogenase (EC 1.1.1.85)
   3-Carboxy-2-hydroxy-4-methylpentanoate + NAD+ <-> 3-Carboxy-4-methyl-2-oxopentanoate + H+ + NADH  (cytosol)
   Genes: 1157014.3.1926.peg

27. 2-Oxo-4-methyl-3-carboxypentanoate decarboxylation, EC 1.1.1.85
   3-Carboxy-4-methyl-2-oxopentanoate + H+ -> 4-methyl-2-oxopentanoate + CO2  (cytosol)

28. 3-isopropylmalate dehydratase, EC 4.2.1.33
   3-Carboxy-2-hydroxy-4-methylpentanoate <-> 2-Isopropylmaleate + H2O  (cytosol)
   Genes: 1157014.3.1927_15.peg or 1157014.3.1928_16.peg

29. 2-isopropylmalate hydratase, EC 4.2.1.33
   2-Isopropylmaleate + H2O <-> 3-Carboxy-3-hydroxy-4-methylpentanoate  (cytosol)
   Genes: 1157014.3.1927_15.peg or 1157014.3.1928_16.peg

30. ketol-acid reductoisomerase (2,3-dihydroxy-3-methylbutanoate), EC 1.1.1.86
   (R)-2,3-Dihydroxy-3-methylbutanoate + NADP+ <-> (S)-2-Acetolactate + H+ + NADPH  (cytosol)
   Genes: 1157014.3.1924.peg

31. (S)-2-Acetolactate isomerase, EC 5.4.99.3, 1.1.1.86
   (S)-2-Acetolactate <-> 2-Oxo-3-hydroxyisovalerate  (cytosol)
   Genes: 1157014.3.1924.peg

32. ketol-acid reductoisomerase (2,3-dihydroxy-3-methylbutanoate), EC 1.1.1.86
   (R)-2,3-Dihydroxy-3-methylbutanoate + NADP+ <-> 2-Oxo-3-hydroxyisovalerate + H+ + NADPH  (cytosol)
   Genes: 1157014.3.1924.peg

33. 2-Methylacetyl-CoA thiolase, EC 2.3.1.16
   2-methylacetoacetyl-CoA(4-) + CoA -> Acetyl-CoA + Propanoyl-CoA  (cytosol)
   Genes: SWW_RS04850 or SWW_RS05445 or SWW_RS06495

Genes: SWW_RS13700, SWW_RS11005, SWW_RS11015, SWW_RS11010, 1157014.3.1925.peg, 1157014.3.1922_6.peg, 1157014.3.1923_7.peg, SWW_RS04640, SWW_RS13695, SWW_RS13690, SWW_RS14485, SWW_RS08930, SWW_RS08935, SWW_RS04575, SWW_RS14850, 1157014.3.1924.peg, 1157014.3.1921.peg, SWW_RS04855, SWW_RS15155, 1157014.3.473_18.peg, 1157014.3.1926.peg, 1157014.3.1927_15.peg, 1157014.3.1928_16.peg, SWW_RS04850, SWW_RS05445, SWW_RS06495

Subsystem: Valine, leucine, and isoleucine metabolism